Bile acid metabolism in Bifidobacterium breve NCFB 2258
Subsystem of AGORA2 Bifidobacterium breve NCFB 2258, a genome-scale metabolic model of Bifidobacterium breve NCFB 2258, version 2.01. It holds 7 reactions.

reaction | equation | compartment | EC | gene rule | PMID
GCDCHOLBHSe: Glycochenodeoxycholate hydrolysis by bile salt hydrolase (EC 3.5.1.24) | glycochenodeoxycholate + H2O → chenodeoxycholate + Glycine + H+ | extracellular space | - | - | -
GCHOLBHSe: Glycocholate hydrolysis by bile salt hydrolase (EC 3.5.1.24) | glycocholate + H2O → Cholate + Glycine + H+ | extracellular space | - | - | -
GDCABSHe: Glycodeoxycholate hydrolysis by bile salt hydrolase (EC 3.5.1.24) | Glycodeoxycholic Acid + H2O → deoxycholic acid + Glycine + H+ | extracellular space | - | - | -
TCDCHOLBHSe: Taurochenodeoxycholate hydrolysis by bile salt hydrolase (EC 3.5.1.24, EC 3.5.1.74) | H2O + taurochenodeoxycholate → chenodeoxycholate + H+ + Taurine | extracellular space | - | - | -
TCHOLBHSe: Taurocholate hydrolysis by bile salt hydrolase (EC 3.5.1.24) | H2O + taurocholate → Cholate + H+ + Taurine | extracellular space | - | - | -
TDCABSHe: Taurodeoxycholate hydrolysis by bile salt hydrolase (EC 3.5.1.24) | H2O + Taurodeoxycholic acid → deoxycholic acid + Taurine | extracellular space | - | - | -
TLCABSHe: Taurolithocholate hydrolysis by bile salt hydrolase (EC 3.5.1.24) | taurolithocholate + H2O → lithocholate + Taurine | extracellular space | - | - | -